Citric Acid Cycle in an organism or community that the file does not name
Subsystem of model_Bpertussis (BioSystemsUM/merlinv4_paper), a genome-scale metabolic model of an organism or community that the file does not name. It holds 11 reactions and 17 genes.
The model file names no subsystems; reactions are grouped by the subsystem or pathway that their identifiers have in BiGG, VMH, KEGG or MetaCyc, so a group may be only a fragment of its pathway.

reaction | equation | compartment | EC | gene rule | PMID
FRD3: 2dmmql8_c + fum_c → 2dmmq8_c + succ_c | Fumarate + 2-Demethylmenaquinol 8 -> 2-Demethylmenaquinone 8 + Succinate | cytosol | 1.3.99.1 | - | -
SUCOAS: atp_c + coa_c + succ_c ⇌ adp_c + pi_c + succoa_c | CoA + ATP + Succinate <-> Succinyl-CoA + Phosphate + ADP | cytosol | 6.2.1.5 | BP2541 and BP2540 | -
FRD2: fum_c + mql8_c → mqn8_c + succ_c | Fumarate + Menaquinol 8 -> Menaquinone 8 + Succinate | cytosol | - | - | -
FUM: fum_c + h2o_c ⇌ mal__L_c | Fumarate + H2O <-> L-Malate | cytosol | 4.2.1.2 | BP0248 | -
MOX: mal__L_c + o2_c ⇌ h2o2_c + oaa_c | L-Malate + O2 <-> Oxaloacetate + Hydrogen peroxide | cytosol | 1.1.5.4 | - | -
CS: accoa_c + h2o_c + oaa_c → cit_c + coa_c + h_c | Oxaloacetate + H2O + Acetyl-CoA -> Citrate + H+ + CoA | cytosol | 2.3.3.3, 2.3.3.1, 2.3.3.16 | BP2358 or BP2368 | -
CITL: cit_c → ac_c + oaa_c | Citrate -> Oxaloacetate + Acetate | cytosol | 4.1.3.6 | - | -
ACONTa: cit_c ⇌ acon_C_c + h2o_c | Citrate <-> Cis-Aconitate + H2O | cytosol | 4.2.1.3 | BP2014 or BP2021 or BP2369 | -
ACONTb: acon_C_c + h2o_c ⇌ icit_c | Cis-Aconitate + H2O <-> Isocitrate | cytosol | 4.2.1.3 | BP2014 or BP2021 or BP2369 | -
ICDHyr: icit_c + nadp_c ⇌ akg_c + co2_c + nadph_c | Isocitrate + NADP+ <-> NADPH + 2-Oxoglutarate + CO2 | cytosol | 1.1.1.42 | BP2291 or BP2488 | -
AKGDH: akg_c + coa_c + nad_c → co2_c + nadh_c + succoa_c | CoA + NAD+ + 2-Oxoglutarate -> NADH + Succinyl-CoA + CO2 | cytosol | 2.3.1.61, 1.2.4.2, 1.2.1.52, 1.8.1.4 | BP1729 and BP2120 and BP0618 and BP1126 and BP1124 and BP0995 and BP1125 | -